iAF1260 (vmspereira/MEWpy): Membrane  Lipid Metabolism
Organism: Escherichia coli str. K-12 substr. MG1655
42 reactions and 15 genes.

- Tetradecenoyl CoA n C141CoA -> trans Tetradec 2 enoyl CoA in the cytosol. tetradecenoyl coa cis trans isomerization (EC 5.3.3.8), encoded by fadB.
- Tetradecanoyl CoA n C140CoA + FAD <-> FADH2 + trans Tetradec 2 enoyl CoA in the cytosol. acyl CoA dehydrogenase tetradecanoyl CoA (EC 1.3.99.3), encoded by fadE.
- S 3 Hydroxytetradecanoyl CoA <-> trans Tetradec 2 enoyl CoA + H2O in the cytosol. 3 hydroxyacyl CoA dehydratase 3 hydroxytetradecanoyl CoA (EC 4.2.1.17), encoded by fadJ or fadB.
- Octadecenoyl CoA n C181CoA -> trans Octadec 2 enoyl CoA in the cytosol. Octadecenoyl coa cis trans isomerization (EC 5.3.3.8), encoded by fadB.
- FAD + Stearoyl CoA n C180CoA <-> FADH2 + trans Octadec 2 enoyl CoA in the cytosol. acyl CoA dehydrogenase octadecanoyl CoA (EC 1.3.99.3), encoded by fadE.
- S 3 Hydroxyoctadecanoyl CoA <-> H2O + trans Octadec 2 enoyl CoA in the cytosol. 3 hydroxyacyl CoA dehydratase 3 hydroxyoctadecanoyl CoA (EC 4.2.1.17), encoded by fadJ or fadB.
- NAD+ + S 3 Hydroxyhexadecanoyl CoA -> H + Nicotinamide adenine dinucleotide reduced + 3 Oxohexadecanoyl CoA in the cytosol. 3 hydroxyacyl CoA dehydrogenase 3 oxohexadecanoyl CoA (EC 1.1.1.35), encoded by fadJ or fadB.
- CoA + 3 Oxohexadecanoyl CoA -> Tetradecanoyl CoA n C140CoA + Acetyl CoA in the cytosol. 3 ketoacyl CoA thiolase (EC 2.3.1.16), encoded by fadI or fadA.
- Acetyl CoA + acyl carrier protein <-> CoA + Acetyl ACP in the cytosol. Acetyl CoA ACP transacylase (EC 2.3.1.38), encoded by fabH and acpP.
- H + Acetyl ACP + Malonyl acyl carrier protein -> CO2 + Acetoacetyl ACP + acyl carrier protein in the cytosol. beta ketoacyl ACP synthase (EC 2.3.1.41), encoded by fabF or fabB.
- Malonyl CoA + acyl carrier protein <-> CoA + Malonyl acyl carrier protein in the cytosol. Malonyl CoA ACP transacylase (EC 2.3.1.39), encoded by fabD and acpP.
- H + Malonyl acyl carrier protein + Acetyl CoA -> CoA + CO2 + Acetoacetyl ACP in the cytosol. beta ketoacyl ACP synthase 2 (EC 2.3.1.180), encoded by fabH.
- H + Malonyl acyl carrier protein -> Acetyl ACP + CO2 in the cytosol. Malonyl ACP decarboxylase (EC 2.3.1, 4.1.1.87), encoded by fabB.
- ATP + Acetyl CoA + Bicarbonate -> H + Malonyl CoA + Phosphate + ADP in the cytosol. acetyl CoA carboxylase (EC 6.4.1.2), encoded by accA and accD and accB and accC.
- 2 Acetyl CoA <-> CoA + Acetoacetyl CoA in the cytosol. acetyl CoA C acetyltransferase (EC 2.3.1.9), encoded by atoB.
- CoA + Acetoacetyl CoA -> 2 Acetyl CoA in the cytosol. 3 ketoacyl CoA thiolase (EC 2.3.1.16), encoded by fadI or fadA.
- NAD+ + S 3 Hydroxytetradecanoyl CoA -> H + 3 Oxotetradecanoyl CoA + Nicotinamide adenine dinucleotide reduced in the cytosol. 3 hydroxyacyl CoA dehydrogenase 3 oxotetradecanoyl CoA (EC 1.1.1.35), encoded by fadJ or fadB.
- CoA + 3 Oxotetradecanoyl CoA -> Dodecanoyl CoA n C120CoA + Acetyl CoA in the cytosol. 3 ketoacyl CoA thiolase (EC 2.3.1.16), encoded by fadI or fadA.
- Dodecanoyl CoA n C120CoA + FAD <-> FADH2 + trans Dodec 2 enoyl CoA in the cytosol. acyl CoA dehydrogenase dodecanoyl CoA (EC 1.3.99.3), encoded by fadE.
- S 3 Hydroxydodecanoyl CoA <-> trans Dodec 2 enoyl CoA + H2O in the cytosol. 3 hydroxyacyl CoA dehydratase 3 hydroxydodecanoyl CoA (EC 4.2.1.17), encoded by fadJ or fadB.
- NAD+ + S 3 Hydroxyoctadecanoyl CoA -> H + 3 Oxooctadecanoyl CoA + Nicotinamide adenine dinucleotide reduced in the cytosol. 3 hydroxyacyl CoA dehydrogenase 3 oxooctadecanoyl CoA (EC 1.1.1.35), encoded by fadJ or fadB.
- CoA + 3 Oxooctadecanoyl CoA -> Palmitoyl CoA n C160CoA + Acetyl CoA in the cytosol. 3 ketoacyl CoA thiolase (EC 2.3.1.16), encoded by fadI or fadA.
- Palmitoyl CoA n C160CoA + FAD <-> FADH2 + trans Hexadec 2 enoyl CoA in the cytosol. acyl CoA dehydrogenase hexadecanoyl CoA (EC 1.3.99.3), encoded by fadE.
- S 3 Hydroxyhexadecanoyl CoA <-> trans Hexadec 2 enoyl CoA + H2O in the cytosol. 3 hydroxyacyl CoA dehydratase 3 hydroxyhexadecanoyl CoA (EC 4.2.1.17), encoded by fadJ or fadB.
- Hexadecenoyl CoA n C161CoA -> trans Hexadec 2 enoyl CoA in the cytosol. hexadecenoyl coa cis trans isomerization (EC 5.3.3.8), encoded by fadB.
- S 3 Hydroxyhexanoyl CoA <-> trans Hex 2 enoyl CoA + H2O in the cytosol. 3 hydroxyacyl CoA dehydratase 3 hydroxyhexanoyl CoA (EC 4.2.1.17), encoded by fadJ or fadB.
- FAD + Hexanoyl CoA n C60CoA <-> FADH2 + trans Hex 2 enoyl CoA in the cytosol. acyl CoA dehydrogenase hexanoyl CoA (EC 1.3.99.3), encoded by fadE.
- S 3 Hydroxybutanoyl CoA <-> Crotonoyl CoA + H2O in the cytosol. 3 hydroxyacyl CoA dehydratase 3 hydroxybutanoyl CoA (EC 4.2.1.17), encoded by fadJ or fadB.
- Butanoyl CoA + FAD <-> FADH2 + Crotonoyl CoA in the cytosol. acyl CoA dehydrogenase butanoyl CoA (EC 1.3.99.2), encoded by fadE.
- S 3 Hydroxydecanoyl CoA <-> H2O + trans Dec 2 enoyl CoA in the cytosol. 3 hydroxyacyl CoA dehydratase 3 hydroxydecanoyl CoA (EC 4.2.1.17), encoded by fadJ or fadB.
- FAD + Decanoyl CoA n C100CoA <-> FADH2 + trans Dec 2 enoyl CoA in the cytosol. acyl CoA dehydrogenase decanoyl CoA (EC 1.3.99.3), encoded by fadE.
- S 3 Hydroxyoctanoyl CoA <-> H2O + trans Oct 2 enoyl CoA in the cytosol. 3 hydroxyacyl CoA dehydratase 3 hydroxyoctanoyl CoA (EC 4.2.1.17), encoded by fadJ or fadB.
- FAD + Octanoyl CoA n C80CoA <-> FADH2 + trans Oct 2 enoyl CoA in the cytosol. acyl CoA dehydrogenase octanoyl CoA (EC 1.3.99.3), encoded by fadE.
- NAD+ + S 3 Hydroxybutanoyl CoA -> H + Nicotinamide adenine dinucleotide reduced + Acetoacetyl CoA in the cytosol. 3 hydroxyacyl CoA dehydrogenase acetoacetyl CoA (EC 1.1.1.35), encoded by fadJ or fadB.
- S 3 Hydroxyoctanoyl CoA + NAD+ -> H + 3 Oxooctanoyl CoA + Nicotinamide adenine dinucleotide reduced in the cytosol. 3 hydroxyacyl CoA dehydrogenase 3 oxooctanoyl CoA (EC 1.1.1.35), encoded by fadJ or fadB.
- 3 Oxooctanoyl CoA + CoA -> Acetyl CoA + Hexanoyl CoA n C60CoA in the cytosol. 3 ketoacyl CoA thiolase (EC 2.3.1.16), encoded by fadI or fadA.
- NAD+ + S 3 Hydroxyhexanoyl CoA -> H + 3 Oxohexanoyl CoA + Nicotinamide adenine dinucleotide reduced in the cytosol. 3 hydroxyacyl CoA dehydrogenase 3 oxohexanoyl CoA (EC 1.1.1.35), encoded by fadJ or fadB.
- CoA + 3 Oxohexanoyl CoA -> Butanoyl CoA + Acetyl CoA in the cytosol. 3 ketoacyl CoA thiolase (EC 2.3.1.16), encoded by fadI or fadA.
- S 3 Hydroxydodecanoyl CoA + NAD+ -> 3 Oxododecanoyl CoA + H + Nicotinamide adenine dinucleotide reduced in the cytosol. 3 hydroxyacyl CoA dehydrogenase 3 oxododecanoyl CoA (EC 1.1.1.35), encoded by fadJ or fadB.
- 3 Oxododecanoyl CoA + CoA -> Acetyl CoA + Decanoyl CoA n C100CoA in the cytosol. 3 ketoacyl CoA thiolase (EC 2.3.1.16), encoded by fadI or fadA.
- NAD+ + S 3 Hydroxydecanoyl CoA -> H + 3 Oxodecanoyl CoA + Nicotinamide adenine dinucleotide reduced in the cytosol. 3 hydroxyacyl CoA dehydrogenase 3 oxodecanoyl CoA (EC 1.1.1.35), encoded by fadJ or fadB.
- 3 Oxodecanoyl CoA + CoA -> Octanoyl CoA n C80CoA + Acetyl CoA in the cytosol. 3 ketoacyl CoA thiolase (EC 2.3.1.16), encoded by fadI or fadA.

Genes: fabH, acpP, fabF, fabB, fadI, fadA, accA, accD, accB, accC, fadB, fadJ, fadE, fabD, atoB